Lactobacillus pasteurii DSM 23907 = CRBIP 24.76 (Tjmoutinho/Lactobacillus): Propanoate metabolism
Organism: Lactobacillus pasteurii DSM 23907 = CRBIP 24.76
5 reactions and 4 genes.
The model file names no subsystems; reactions are grouped by the subsystem or pathway that their identifiers have in BiGG, VMH, KEGG or MetaCyc, so a group may be only a fragment of its pathway.

reaction | equation | compartment | EC | gene rule | PMID
Malonyl-CoA:pyruvate carboxytransferase | Pyruvate + Malonyl-CoA <=> Acetyl-CoA + Oxaloacetate | cytosol | 2.1.3.1 | 1423790_._3_._peg_._643 | -
(S)-2-Methyl-3-oxopropanoyl-CoA:pyruvate carboxyltransferase | Pyruvate + D-methylmalonyl-CoA <=> Oxaloacetate + Propionyl-CoA | cytosol | 2.1.3.1 | 1423790_._3_._peg_._643 | -
propanoyl-CoA:phosphate propanoyltransferase | Phosphate + Propionyl-CoA <=> CoA + Propionyl phosphate | cytosol | 2.3.1.-, 2.3.1.222, 2.3.1.8 | 1423790_._3_._peg_._486 | -
ATP:propanoate phosphotransferase | ATP + Propionate <=> ADP + Propionyl phosphate | cytosol | 2.7.2.1, 2.7.2.15 | 1423790_._3_._peg_._453 | -
2-Hydroxybutyrate:NAD+ oxidoreductase | NAD + 2-Hydroxybutyrate <=> NADH + H+ + 2-Oxobutyrate | cytosol | 1.1.1.27 | 1423790_._3_._peg_._951 | -

Genes: 1423790_._3_._peg_._643, 1423790_._3_._peg_._486, 1423790_._3_._peg_._453, 1423790_._3_._peg_._951